Metabolic pathways - Pyrobaculum arsenaticum (part 1 of 4)
KEGG pathway pas01100
Organism: Pyrobaculum arsenaticum (Prokaryotes > Archaea > Thermoproteota > Pyrobaculum)
Derived from the reference map by orthology, which does not show that the pathway is active here.
Class: Pathway map

[Citrate cycle (TCA cycle, Krebs cycle) (module M00009, complete in this genome)]
1. Acetyl-CoA + Oxaloacetate <=> Citrate. Citrate + CoA <=> Acetyl-CoA + H2O + Oxaloacetate (R00351, EC 2.3.3.1, 2.3.3.5). Catalysed by citrate synthase: Pars_1035, Pars_2234.
2. Citrate <=> Isocitrate. Citrate <=> cis-Aconitate + H2O (R01325, EC 4.2.1.3). Catalysed by aconitate hydratase: Pars_0620. Then: Isocitrate <=> cis-Aconitate + H2O (R01900, EC 4.2.1.3). Catalysed by aconitate hydratase: Pars_0620. Alternatively: Citrate <=> Isocitrate (R01324, EC 4.2.1.3). Catalysed by aconitate hydratase: Pars_0620.
3. Isocitrate <=> 2-Oxoglutarate. Isocitrate + NADP+ <=> Oxalosuccinate + NADPH + H+ (R01899, EC 1.1.1.42). Catalysed by isocitrate dehydrogenase: Pars_1842. Then: Oxalosuccinate <=> 2-Oxoglutarate + CO2 (R00268, EC 1.1.1.42). Catalysed by isocitrate dehydrogenase: Pars_1842. Alternatively: Isocitrate + NADP+ <=> 2-Oxoglutarate + CO2 + NADPH + H+ (R00267, EC 1.1.1.42). Catalysed by isocitrate dehydrogenase: Pars_1842.
4. 2-Oxoglutarate + Enzyme N6-(lipoyl)lysine => [Dihydrolipoyllysine-residue succinyltransferase] S-succinyldihydrolipoyllysine. Reaction R00621 then R03316 or R01700. No gene is listed for this step.
5. [Dihydrolipoyllysine-residue succinyltransferase] S-succinyldihydrolipoyllysine => Succinyl-CoA + Enzyme N6-(dihydrolipoyl)lysine. Reaction R02570. No gene is listed for this step.
6. Enzyme N6-(dihydrolipoyl)lysine <=> Enzyme N6-(lipoyl)lysine. Reaction R07618. No gene is listed for this step.
- Alternative to steps 4-5: 2-Oxoglutarate <=> Succinyl-CoA. 2 Reduced ferredoxin + Succinyl-CoA + CO2 + 2 H+ <=> 2 Oxidized ferredoxin + 2-Oxoglutarate + CoA (R01197, EC 1.2.7.11, 1.2.7.3). Catalysed by 2-oxoglutarate/2-oxoacid ferredoxin oxidoreductase subunit alpha: Pars_0139, Pars_1250; 2-oxoglutarate/2-oxoacid ferredoxin oxidoreductase subunit beta: Pars_0138, Pars_1249.
7. Succinyl-CoA <=> Succinate. ATP + Succinate + CoA <=> ADP + Orthophosphate + Succinyl-CoA (R00405, EC 6.2.1.5). Catalysed by succinyl-CoA synthetase alpha subunit: Pars_1530; succinyl-CoA synthetase beta subunit: Pars_1529.
8. Succinate <=> Fumarate. Quinone + Succinate <=> Hydroquinone + Fumarate (R02164, EC 1.3.5.1). Catalysed by succinate dehydrogenase flavoprotein subunit: Pars_2358; succinate dehydrogenase iron-sulfur subunit: Pars_2359; succinate dehydrogenase cytochrome b subunit: Pars_2360; succinate dehydrogenase subunit D: Pars_2361.
9. Fumarate <=> (S)-Malate. (S)-Malate <=> Fumarate + H2O (R01082, EC 4.2.1.2). Catalysed by fumarate hydratase subunit alpha: Pars_0827; fumarate hydratase subunit beta: Pars_0828; fumarate hydratase, class II: Pars_0558.
10. (S)-Malate <=> Oxaloacetate. (S)-Malate + NAD+ <=> Oxaloacetate + NADH + H+ (R00342, EC 1.1.1.37). Catalysed by malate dehydrogenase: Pars_1571.

[Valine/isoleucine biosynthesis, pyruvate => valine / 2-oxobutanoate => isoleucine (module M00019, complete in this genome)]
1. Pyruvate <=> (S)-2-Acetolactate. (S)-2-Acetolactate + CO2 <=> 2 Pyruvate (R00226, EC 2.2.1.6). Catalysed by acetolactate synthase I/II/III large subunit: Pars_1724, Pars_2267; acetolactate synthase II small subunit: Pars_1723.
2. (S)-2-Acetolactate <=> 3-Hydroxy-3-methyl-2-oxobutanoic acid (R05071, EC 1.1.1.86). Catalysed by ketol-acid reductoisomerase: Pars_1722.
3. 3-Hydroxy-3-methyl-2-oxobutanoic acid => (R)-2,3-Dihydroxy-3-methylbutanoate. (R)-2,3-Dihydroxy-3-methylbutanoate + NADP+ <=> 3-Hydroxy-3-methyl-2-oxobutanoic acid + NADPH + H+ (R04440, EC 1.1.1.86). Catalysed by ketol-acid reductoisomerase: Pars_1722.
- Alternative to steps 2-3: (S)-2-Acetolactate => (R)-2,3-Dihydroxy-3-methylbutanoate. (R)-2,3-Dihydroxy-3-methylbutanoate + NADP+ <=> (S)-2-Acetolactate + NADPH + H+ (R04439, EC 1.1.1.86). Catalysed by ketol-acid reductoisomerase: Pars_1722.
4. (R)-2,3-Dihydroxy-3-methylbutanoate <=> 3-Methyl-2-oxobutanoic acid. (R)-2,3-Dihydroxy-3-methylbutanoate <=> 3-Methyl-2-oxobutanoic acid + H2O (R04441, EC 4.2.1.9). Catalysed by dihydroxy-acid dehydratase: Pars_2269.
5. 3-Methyl-2-oxobutanoic acid <=> L-Valine. L-Valine + 2-Oxoglutarate <=> 3-Methyl-2-oxobutanoic acid + L-Glutamate (R01214, EC 2.6.1.42). Catalysed by branched-chain amino acid aminotransferase: Pars_1721.
6. New starting compound: 2-Oxobutanoate <=> (S)-2-Aceto-2-hydroxybutanoate. Pyruvate + 2-Oxobutanoate <=> (S)-2-Aceto-2-hydroxybutanoate + CO2 (R08648, EC 2.2.1.6). Catalysed by acetolactate synthase I/II/III large subunit: Pars_1724, Pars_2267; acetolactate synthase II small subunit: Pars_1723.
7. (S)-2-Aceto-2-hydroxybutanoate <=> (R)-3-Hydroxy-3-methyl-2-oxopentanoate (R05069, EC 1.1.1.86). Catalysed by ketol-acid reductoisomerase: Pars_1722.
8. (R)-3-Hydroxy-3-methyl-2-oxopentanoate => (R)-2,3-Dihydroxy-3-methylpentanoate. (R)-2,3-Dihydroxy-3-methylpentanoate + NADP+ <=> (R)-3-Hydroxy-3-methyl-2-oxopentanoate + NADPH + H+ (R05068, EC 1.1.1.86). Catalysed by ketol-acid reductoisomerase: Pars_1722.
9. (R)-2,3-Dihydroxy-3-methylpentanoate <=> (S)-3-Methyl-2-oxopentanoic acid. (R)-2,3-Dihydroxy-3-methylpentanoate <=> (S)-3-Methyl-2-oxopentanoic acid + H2O (R05070, EC 4.2.1.9). Catalysed by dihydroxy-acid dehydratase: Pars_2269.
10. (S)-3-Methyl-2-oxopentanoic acid <=> L-Isoleucine. L-Isoleucine + 2-Oxoglutarate <=> (S)-3-Methyl-2-oxopentanoic acid + L-Glutamate (R02199, EC 2.6.1.42). Catalysed by branched-chain amino acid aminotransferase: Pars_1721.

[Histidine biosynthesis, PRPP => histidine (module M00026, complete in this genome)]
1. 5-Phospho-alpha-D-ribose 1-diphosphate <=> 1-(5-Phospho-D-ribosyl)-ATP. 1-(5-Phospho-D-ribosyl)-ATP + Diphosphate <=> ATP + 5-Phospho-alpha-D-ribose 1-diphosphate (R01071, EC 2.4.2.17). Catalysed by ATP phosphoribosyltransferase: Pars_0160.
2. 1-(5-Phospho-D-ribosyl)-ATP <=> Phosphoribosyl-AMP. 1-(5-Phospho-D-ribosyl)-ATP + H2O <=> Phosphoribosyl-AMP + Diphosphate (R04035, EC 3.6.1.31). Catalysed by phosphoribosyl-ATP pyrophosphohydrolase: Pars_0166.
3. Phosphoribosyl-AMP <=> 5-(5-Phospho-D-ribosylaminoformimino)-1-(5-phosphoribosyl)-imidazole-4-carboxamide. Phosphoribosyl-AMP + H2O <=> 5-(5-Phospho-D-ribosylaminoformimino)-1-(5-phosphoribosyl)-imidazole-4-carboxamide (R04037, EC 3.5.4.19). Catalysed by phosphoribosyl-AMP cyclohydrolase: Pars_0158.
4. 5-(5-Phospho-D-ribosylaminoformimino)-1-(5-phosphoribosyl)-imidazole-4-carboxamide <=> N-(5'-Phospho-D-1'-ribulosylformimino)-5-amino-1-(5''-phospho-D-ribosyl)-4-imidazolecarboxamide (R04640, EC 5.3.1.16). Catalysed by phosphoribosylformimino-5-aminoimidazole carboxamide ribotide isomerase: Pars_0171.
5. N-(5'-Phospho-D-1'-ribulosylformimino)-5-amino-1-(5''-phospho-D-ribosyl)-4-imidazolecarboxamide <=> D-erythro-1-(Imidazol-4-yl)glycerol 3-phosphate. N-(5'-Phospho-D-1'-ribulosylformimino)-5-amino-1-(5''-phospho-D-ribosyl)-4-imidazolecarboxamide + L-Glutamine <=> D-erythro-1-(Imidazol-4-yl)glycerol 3-phosphate + 1-(5'-Phosphoribosyl)-5-amino-4-imidazolecarboxamide + L-Glutamate (R04558, EC 4.3.2.10). Catalysed by imidazole glycerol-phosphate synthase subunit HisF: Pars_0168; imidazole glycerol-phosphate synthase subunit HisH: Pars_0157.
6. D-erythro-1-(Imidazol-4-yl)glycerol 3-phosphate <=> 3-(Imidazol-4-yl)-2-oxopropyl phosphate. D-erythro-1-(Imidazol-4-yl)glycerol 3-phosphate <=> 3-(Imidazol-4-yl)-2-oxopropyl phosphate + H2O (R03457, EC 4.2.1.19). Catalysed by imidazoleglycerol-phosphate dehydratase / histidinol-phosphatase: Pars_0170.
7. 3-(Imidazol-4-yl)-2-oxopropyl phosphate <=> L-Histidinol phosphate. L-Histidinol phosphate + 2-Oxoglutarate <=> 3-(Imidazol-4-yl)-2-oxopropyl phosphate + L-Glutamate (R03243, EC 2.6.1.9). Catalysed by histidinol-phosphate aminotransferase: Pars_0120, Pars_0159.
8. L-Histidinol phosphate <=> L-Histidinol. L-Histidinol phosphate + H2O <=> L-Histidinol + Orthophosphate (R03013, EC 3.1.3.15). Catalysed by imidazoleglycerol-phosphate dehydratase / histidinol-phosphatase: Pars_0170.
9. L-Histidinol <=> L-Histidinal. L-Histidinol + NAD+ <=> L-Histidinal + NADH + H+ (R03012, EC 1.1.1.23). Catalysed by histidinol dehydrogenase: Pars_0167.
10. L-Histidinal <=> L-Histidine. L-Histidinal + H2O + NAD+ <=> L-Histidine + NADH + H+ (R01163, EC 1.1.1.23). Catalysed by histidinol dehydrogenase: Pars_0167.

[Glycolysis, core module involving three-carbon compounds (module M00002, complete in this genome)]
1. Glycerone phosphate <=> D-Glyceraldehyde 3-phosphate. D-Glyceraldehyde 3-phosphate <=> Glycerone phosphate (R01015, EC 5.3.1.1). Catalysed by triosephosphate isomerase (TIM): Pars_0622.
2. D-Glyceraldehyde 3-phosphate <=> 3-Phospho-D-glyceroyl phosphate. D-Glyceraldehyde 3-phosphate + Orthophosphate + NAD+ <=> 3-Phospho-D-glyceroyl phosphate + NADH + H+ (R01061, EC 1.2.1.59). Catalysed by glyceraldehyde-3-phosphate dehydrogenase (NAD(P)+) (phosphorylating): Pars_0743. Alternatively: D-Glyceraldehyde 3-phosphate + Orthophosphate + NADP+ <=> 3-Phospho-D-glyceroyl phosphate + NADPH + H+ (R01063, EC 1.2.1.59). Catalysed by glyceraldehyde-3-phosphate dehydrogenase (NAD(P)+) (phosphorylating): Pars_0743.
3. 3-Phospho-D-glyceroyl phosphate <=> 3-Phospho-D-glycerate. ATP + 3-Phospho-D-glycerate <=> ADP + 3-Phospho-D-glyceroyl phosphate (R01512, EC 2.7.2.3). Catalysed by phosphoglycerate kinase: Pars_0744.
- Alternative to steps 2-3: D-Glyceraldehyde 3-phosphate <=> 3-Phospho-D-glycerate. D-Glyceraldehyde 3-phosphate + H2O + 2 Oxidized ferredoxin <=> 3-Phospho-D-glycerate + 2 H+ + 2 Reduced ferredoxin (R07159, EC 1.2.7.6). Catalysed by glyceraldehyde-3-phosphate dehydrogenase (ferredoxin): Pars_0189.
4. 3-Phospho-D-glycerate <=> 2-Phospho-D-glycerate. 2-Phospho-D-glycerate <=> 3-Phospho-D-glycerate (R01518, EC 5.4.2.12). Catalysed by 2,3-bisphosphoglycerate-independent phosphoglycerate mutase: Pars_1540.
5. 2-Phospho-D-glycerate <=> Phosphoenolpyruvate. 2-Phospho-D-glycerate <=> Phosphoenolpyruvate + H2O (R00658, EC 4.2.1.11). Catalysed by enolase 1/2/3: Pars_0056.
6. Phosphoenolpyruvate <=> Pyruvate. ATP + Pyruvate <=> ADP + Phosphoenolpyruvate (R00200, EC 2.7.1.40). Catalysed by pyruvate kinase: Pars_0063.

[C5 isoprenoid biosynthesis, mevalonate pathway, archaea (module M00849, complete in this genome)]
1. Acetyl-CoA <=> Acetoacetyl-CoA. 2 Acetyl-CoA <=> CoA + Acetoacetyl-CoA (R00238, EC 2.3.1.16, 2.3.1.9). Catalysed by acetyl-CoA C-acetyltransferase: Pars_0309, Pars_0457, Pars_0795; acetyl-CoA acyltransferase: Pars_1071.
2. Acetoacetyl-CoA + Acetyl-CoA <=> (S)-3-Hydroxy-3-methylglutaryl-CoA. (S)-3-Hydroxy-3-methylglutaryl-CoA + CoA <=> Acetyl-CoA + H2O + Acetoacetyl-CoA (R01978, EC 2.3.3.10). Catalysed by hydroxymethylglutaryl-CoA synthase: Pars_0793.
3. (S)-3-Hydroxy-3-methylglutaryl-CoA <=> (R)-Mevalonate. (R)-Mevalonate + CoA + 2 NADP+ <=> (S)-3-Hydroxy-3-methylglutaryl-CoA + 2 NADPH + 2 H+ (R02082, EC 1.1.1.34). Catalysed by hydroxymethylglutaryl-CoA reductase (NADPH): Pars_0796.
4. (R)-Mevalonate <=> (R)-5-Phosphomevalonate. ATP + (R)-Mevalonate <=> ADP + (R)-5-Phosphomevalonate (R02245, EC 2.7.1.36). Catalysed by mevalonate kinase: Pars_1599.
5. (R)-5-Phosphomevalonate <=> trans-Anhydromevalonate 5-phosphate. (R)-5-Phosphomevalonate <=> trans-Anhydromevalonate 5-phosphate + H2O (R12894, EC 4.2.1.182). Catalysed by phosphomecalonate degydratase small subunit: Pars_1919; phosphomecalonate degydratase large subunit: Pars_1920.
6. trans-Anhydromevalonate 5-phosphate <=> Isopentenyl phosphate. trans-Anhydromevalonate 5-phosphate <=> Isopentenyl phosphate + CO2 (R12895, EC 4.1.1.126). Catalysed by flavin prenyltransferase: Pars_0614; anhydromevalonate phosphate decarboxylase: Pars_1921.
7. From the product of step 3: (R)-Mevalonate <=> (R)-Mevalonate 3-phosphate. Reaction R10779. No gene is listed for this step.
8. (R)-Mevalonate 3-phosphate <=> (R)-Mevalonate 3,5-bisphosphate. Reaction R10780. No gene is listed for this step.
9. (R)-Mevalonate 3,5-bisphosphate <=> Isopentenyl phosphate. Reaction R10781. No gene is listed for this step.
10. Isopentenyl phosphate <=> Isopentenyl diphosphate. ATP + Isopentenyl phosphate <=> ADP + Isopentenyl diphosphate (R10093, EC 2.7.4.26). Catalysed by isopentenyl phosphate kinase: Pars_0180.
11. Isopentenyl diphosphate <=> Dimethylallyl diphosphate (R01123, EC 5.3.3.2). Catalysed by isopentenyl-diphosphate Delta-isomerase: Pars_0051.

[Coenzyme A biosynthesis, archaea, 2-oxoisovalerate => 4-phosphopantoate => CoA (module M00914, complete in this genome)]
1. 3-Methyl-2-oxobutanoic acid <=> 2-Dehydropantoate. 5,10-Methylenetetrahydrofolate + 3-Methyl-2-oxobutanoic acid + H2O <=> Tetrahydrofolate + 2-Dehydropantoate (R01226, EC 2.1.2.11). Catalysed by 3-methyl-2-oxobutanoate hydroxymethyltransferase: Pars_2004.
2. 2-Dehydropantoate <=> (R)-Pantoate. (R)-Pantoate + NADP+ <=> 2-Dehydropantoate + NADPH + H+ (R02472, EC 1.1.1.169). Catalysed by 2-dehydropantoate 2-reductase: Pars_2003.
3. (R)-Pantoate <=> (R)-4-Phosphopantoate. ATP + (R)-Pantoate <=> ADP + (R)-4-Phosphopantoate (R09378, EC 2.7.1.169). Catalysed by pantoate kinase: Pars_2002.
4. (R)-4-Phosphopantoate <=> D-4'-Phosphopantothenate. ATP + (R)-4-Phosphopantoate + beta-Alanine <=> AMP + Diphosphate + D-4'-Phosphopantothenate (R09379, EC 6.3.2.36). Catalysed by 4-phosphopantoate---beta-alanine ligase: Pars_2001.
5. D-4'-Phosphopantothenate <=> (R)-4'-Phosphopantothenoyl-L-cysteine. CTP + D-4'-Phosphopantothenate + L-Cysteine <=> CMP + Diphosphate + (R)-4'-Phosphopantothenoyl-L-cysteine (R04231, EC 6.3.2.5). Catalysed by phosphopantothenoylcysteine decarboxylase / phosphopantothenate---cysteine ligase: Pars_0203.
6. (R)-4'-Phosphopantothenoyl-L-cysteine <=> Pantetheine 4'-phosphate. (R)-4'-Phosphopantothenoyl-L-cysteine <=> Pantetheine 4'-phosphate + CO2 (R03269, EC 4.1.1.36). Catalysed by phosphopantothenoylcysteine decarboxylase / phosphopantothenate---cysteine ligase: Pars_0203.
7. Pantetheine 4'-phosphate <=> Dephospho-CoA. ATP + Pantetheine 4'-phosphate <=> Diphosphate + Dephospho-CoA (R03035, EC 2.7.7.3). Catalysed by pantetheine-phosphate adenylyltransferase: Pars_0106.
8. Dephospho-CoA <=> CoA. GTP + Dephospho-CoA <=> GDP + CoA (R12608, EC 2.7.1.237). Catalysed by GTP-dependent dephospho-CoA kinase: Pars_1711.

[Shikimate pathway, phosphoenolpyruvate + erythrose-4P => chorismate (module M00022, complete in this genome)]
1. Phosphoenolpyruvate + D-Erythrose 4-phosphate <=> 2-Dehydro-3-deoxy-D-arabino-heptonate 7-phosphate. Phosphoenolpyruvate + D-Erythrose 4-phosphate + H2O <=> 2-Dehydro-3-deoxy-D-arabino-heptonate 7-phosphate + Orthophosphate (R01826, EC 2.5.1.54). Catalysed by 3-deoxy-7-phosphoheptulonate synthase: Pars_2107.
2. 2-Dehydro-3-deoxy-D-arabino-heptonate 7-phosphate <=> 3-Dehydroquinate. 2-Dehydro-3-deoxy-D-arabino-heptonate 7-phosphate <=> 3-Dehydroquinate + Orthophosphate (R03083, EC 4.2.3.4). Catalysed by 3-dehydroquinate synthase: Pars_2111.
3. 3-Dehydroquinate <=> 3-Dehydroshikimate. 3-Dehydroquinate <=> 3-Dehydroshikimate + H2O (R03084, EC 4.2.1.10). Catalysed by 3-dehydroquinate dehydratase I: Pars_2038.
4. 3-Dehydroshikimate <=> Shikimate. Shikimate + NADP+ <=> 3-Dehydroshikimate + NADPH + H+ (R02413, EC 1.1.1.25). Catalysed by shikimate dehydrogenase: Pars_2118.
5. Shikimate <=> Shikimate 3-phosphate. ATP + Shikimate <=> ADP + Shikimate 3-phosphate (R02412, EC 2.7.1.71). Catalysed by shikimate kinase: Pars_2042.
6. Shikimate 3-phosphate <=> 5-O-(1-Carboxyvinyl)-3-phosphoshikimate. Phosphoenolpyruvate + Shikimate 3-phosphate <=> Orthophosphate + 5-O-(1-Carboxyvinyl)-3-phosphoshikimate (R03460, EC 2.5.1.19). Catalysed by 3-phosphoshikimate 1-carboxyvinyltransferase: Pars_2112.
7. 5-O-(1-Carboxyvinyl)-3-phosphoshikimate <=> Chorismate. 5-O-(1-Carboxyvinyl)-3-phosphoshikimate <=> Chorismate + Orthophosphate (R01714, EC 4.2.3.5). Catalysed by chorismate synthase: Pars_2119.

[Methylcitrate cycle (module M00982, complete in this genome)]
1. Oxaloacetate + Propanoyl-CoA <=> 2-Methylcitrate. 2-Methylcitrate + CoA <=> Propanoyl-CoA + Oxaloacetate + H2O (R00931, EC 2.3.3.5). Catalysed by 2-methylcitrate synthase: Pars_1035, Pars_2234.
2. 2-Methylcitrate <=> 2-Methyl-trans-aconitate. Reaction R11263. No gene is listed for this step.
3. 2-Methyl-trans-aconitate <=> (Z)-But-2-ene-1,2,3-tricarboxylate. Reaction R11264. No gene is listed for this step.
- Alternative to steps 2-3: 2-Methylcitrate <=> (Z)-But-2-ene-1,2,3-tricarboxylate. 2-Methylcitrate <=> (Z)-But-2-ene-1,2,3-tricarboxylate + H2O (R04424, EC 4.2.1.79). Catalysed by 2-methylcitrate dehydratase: Pars_0780.
4. (Z)-But-2-ene-1,2,3-tricarboxylate <=> (2S,3R)-3-Hydroxybutane-1,2,3-tricarboxylate. (2S,3R)-3-Hydroxybutane-1,2,3-tricarboxylate <=> (Z)-But-2-ene-1,2,3-tricarboxylate + H2O (R04425, EC 4.2.1.99). Catalysed by aconitate hydratase A / 2-methylisocitrate dehydratase: Pars_0620.
5. (2S,3R)-3-Hydroxybutane-1,2,3-tricarboxylate <=> Succinate. (2S,3R)-3-Hydroxybutane-1,2,3-tricarboxylate <=> Pyruvate + Succinate (R00409, EC 4.1.3.30). Catalysed by methylisocitrate lyase: Pars_0781.
6. Succinate <=> Fumarate. Reaction R02164 (Pars_2358, Pars_2359, Pars_2360, Pars_2361), as in step 8 of module M00009.
7. Fumarate <=> (S)-Malate. Reaction R01082 (Pars_0827, Pars_0828, Pars_0558), as in step 9 of module M00009.
8. (S)-Malate <=> Oxaloacetate. Reaction R00342 (Pars_1571), as in step 10 of module M00009.

[Tryptophan biosynthesis, chorismate => tryptophan (module M00023, complete in this genome)]
1. Chorismate <=> Anthranilate. Chorismate + Ammonia <=> Anthranilate + Pyruvate + H2O (R00985, EC 4.1.3.27). Catalysed by anthranilate synthase component I: Pars_0846, Pars_1420; anthranilate synthase component II: Pars_1421. Alternatively: Chorismate + L-Glutamine <=> Anthranilate + Pyruvate + L-Glutamate (R00986, EC 4.1.3.27). Catalysed by anthranilate synthase component I: Pars_0846, Pars_1420; anthranilate synthase component II: Pars_1421.
2. Anthranilate <=> N-(5-Phospho-D-ribosyl)anthranilate. N-(5-Phospho-D-ribosyl)anthranilate + Diphosphate <=> Anthranilate + 5-Phospho-alpha-D-ribose 1-diphosphate (R01073, EC 2.4.2.18). Catalysed by anthranilate phosphoribosyltransferase: Pars_1419.
3. N-(5-Phospho-D-ribosyl)anthranilate <=> 1-(2-Carboxyphenylamino)-1-deoxy-D-ribulose 5-phosphate (R03509, EC 5.3.1.24). Catalysed by phosphoribosylanthranilate isomerase: Pars_1415; indole-3-glycerol phosphate synthase / phosphoribosylanthranilate isomerase: Pars_2240.
4. 1-(2-Carboxyphenylamino)-1-deoxy-D-ribulose 5-phosphate <=> Indoleglycerol phosphate. 1-(2-Carboxyphenylamino)-1-deoxy-D-ribulose 5-phosphate <=> Indoleglycerol phosphate + CO2 + H2O (R03508, EC 4.1.1.48). Catalysed by indole-3-glycerol phosphate synthase / phosphoribosylanthranilate isomerase: Pars_2240.
5. Indoleglycerol phosphate <=> L-Tryptophan. L-Serine + Indoleglycerol phosphate <=> L-Tryptophan + D-Glyceraldehyde 3-phosphate + H2O (R02722, EC 4.2.1.20). Catalysed by tryptophan synthase alpha chain: Pars_1422; tryptophan synthase beta chain: Pars_1418.

[De novo pyrimidine biosynthesis, glutamine (+ PRPP) => UMP (module M00051, complete in this genome)]
1. L-Glutamine <=> Carbamoyl phosphate. 2 ATP + L-Glutamine + HCO3- + H2O <=> 2 ADP + Orthophosphate + L-Glutamate + Carbamoyl phosphate (R00575, EC 6.3.5.5). Catalysed by carbamoyl-phosphate synthase large subunit: Pars_0144; carbamoyl-phosphate synthase small subunit: Pars_0143.
2. Carbamoyl phosphate <=> N-Carbamoyl-L-aspartate. Carbamoyl phosphate + L-Aspartate <=> Orthophosphate + N-Carbamoyl-L-aspartate (R01397, EC 2.1.3.2). Catalysed by aspartate carbamoyltransferase catalytic subunit: Pars_0028; aspartate carbamoyltransferase regulatory subunit: Pars_1694.
3. N-Carbamoyl-L-aspartate <=> (S)-Dihydroorotate. (S)-Dihydroorotate + H2O <=> N-Carbamoyl-L-aspartate (R01993, EC 3.5.2.3). Catalysed by dihydroorotase: Pars_2147.
4. (S)-Dihydroorotate <=> Orotate. (S)-Dihydroorotate + Fumarate <=> Orotate + Succinate (R01867, EC 1.3.98.1). Catalysed by dihydroorotate dehydrogenase (fumarate): Pars_1692.
5. Orotate + 5-Phospho-alpha-D-ribose 1-diphosphate <=> Orotidine 5'-phosphate. Orotidine 5'-phosphate + Diphosphate <=> Orotate + 5-Phospho-alpha-D-ribose 1-diphosphate (R01870, EC 2.4.2.10). Catalysed by orotate phosphoribosyltransferase: Pars_1693.
6. Orotidine 5'-phosphate <=> UMP. Orotidine 5'-phosphate <=> UMP + CO2 (R00965, EC 4.1.1.23). Catalysed by orotidine-5'-phosphate decarboxylase: Pars_0027.

[Threonine biosynthesis, aspartate => homoserine => threonine (module M00018, complete in this genome)]
1. L-Aspartate <=> 4-Phospho-L-aspartate. ATP + L-Aspartate <=> ADP + 4-Phospho-L-aspartate (R00480, EC 2.7.2.4). Catalysed by aspartate kinase: Pars_0958.
2. 4-Phospho-L-aspartate <=> L-Aspartate 4-semialdehyde. L-Aspartate 4-semialdehyde + Orthophosphate + NADP+ <=> 4-Phospho-L-aspartate + NADPH + H+ (R02291, EC 1.2.1.11). Catalysed by aspartate-semialdehyde dehydrogenase: Pars_0957.
3. L-Aspartate 4-semialdehyde <=> L-Homoserine. L-Homoserine + NAD+ <=> L-Aspartate 4-semialdehyde + NADH + H+ (R01773, EC 1.1.1.3). Catalysed by homoserine dehydrogenase: Pars_0949. Alternatively: L-Homoserine + NADP+ <=> L-Aspartate 4-semialdehyde + NADPH + H+ (R01775, EC 1.1.1.3). Catalysed by homoserine dehydrogenase: Pars_0949.
4. L-Homoserine <=> O-Phospho-L-homoserine. ATP + L-Homoserine <=> ADP + O-Phospho-L-homoserine (R01771, EC 2.7.1.39). Catalysed by homoserine kinase: Pars_1078.
5. O-Phospho-L-homoserine <=> L-Threonine. O-Phospho-L-homoserine + H2O <=> L-Threonine + Orthophosphate (R01466, EC 4.2.3.1). Catalysed by threonine synthase: Pars_0959.

[Lysine biosynthesis, mediated by LysW, 2-aminoadipate => lysine (module M00031, complete in this genome)]
1. L-2-Aminoadipate <=> LysW-gamma-L-alpha-aminoadipate. L-2-Aminoadipate + alpha-Aminoadipate carrier protein LysW + ATP <=> LysW-gamma-L-alpha-aminoadipate + ADP + Orthophosphate (R09775, EC 6.3.2.43). Catalysed by [lysine-biosynthesis-protein LysW]---L-2-aminoadipate ligase: Pars_0291.
2. LysW-gamma-L-alpha-aminoadipate <=> LysW-gamma-L-alpha-aminoadipyl 6-phosphate. LysW-gamma-L-alpha-aminoadipate + ATP <=> LysW-gamma-L-alpha-aminoadipyl 6-phosphate + ADP (R09776, EC 2.7.2.17). Catalysed by [amino group carrier protein]-L-2-aminoadipate/L-glutamate 6-kinase: Pars_0967.
3. LysW-gamma-L-alpha-aminoadipyl 6-phosphate <=> LysW-gamma-L-alpha-aminoadipate 6-semialdehyde. LysW-gamma-L-alpha-aminoadipyl 6-phosphate + NADPH + H+ <=> LysW-gamma-L-alpha-aminoadipate 6-semialdehyde + NADP+ + Orthophosphate (R09777, EC 1.2.1.103). Catalysed by [amino group carrier protein]-6-phospho-L-2-aminoadipate/5-phospho-L-glutamate reductase: Pars_0966.
4. LysW-gamma-L-alpha-aminoadipate 6-semialdehyde <=> LysW-gamma-L-lysine. LysW-gamma-L-alpha-aminoadipate 6-semialdehyde + L-Glutamate <=> LysW-gamma-L-lysine + 2-Oxoglutarate (R09778, EC 2.6.1.118). Catalysed by [amino-group carrier protein]-gamma-(L-lysyl/L-ornithyl)-L-glutamate aminotransferase: Pars_1404.
5. LysW-gamma-L-lysine <=> L-Lysine. LysW-gamma-L-lysine + H2O <=> L-Lysine + alpha-Aminoadipate carrier protein LysW (R09779, EC 3.5.1.130). Catalysed by [amino group carrier protein]-lysine/ornithine hydrolase: Pars_0867.

[Pyrimidine ribonucleotide biosynthesis, UMP => UDP/UTP,CDP/CTP (module M00052, complete in this genome)]
1. UMP <=> UDP. ATP + UMP <=> ADP + UDP (R00158, EC 2.7.4.22). Catalysed by uridylate kinase: Pars_1665.
2. UDP <=> UTP. ATP + UDP <=> ADP + UTP (R00156, EC 2.7.4.6). Catalysed by nucleoside-diphosphate kinase: Pars_0653.
3. UTP <=> CTP. ATP + UTP + Ammonia <=> ADP + Orthophosphate + CTP (R00571, EC 6.3.4.2). Catalysed by CTP synthase: Pars_1955. Alternatively: ATP + UTP + L-Glutamine + H2O <=> ADP + Orthophosphate + CTP + L-Glutamate (R00573, EC 6.3.4.2). Catalysed by CTP synthase: Pars_1955.
4. CTP <=> CDP. ATP + CDP <=> ADP + CTP (R00570, EC 2.7.4.6). Catalysed by nucleoside-diphosphate kinase: Pars_0653.

[Molybdenum cofactor biosynthesis, GTP => molybdenum cofactor (module M00880, complete in this genome)]
1. GTP <=> (8S)-3',8-Cyclo-7,8-dihydroguanosine 5'-triphosphate. GTP + S-Adenosyl-L-methionine + Reduced acceptor <=> (8S)-3',8-Cyclo-7,8-dihydroguanosine 5'-triphosphate + 5'-Deoxyadenosine + L-Methionine + Acceptor (R09394, EC 4.1.99.22). Catalysed by GTP 3',8-cyclase: Pars_0058.
2. (8S)-3',8-Cyclo-7,8-dihydroguanosine 5'-triphosphate <=> Precursor Z. (8S)-3',8-Cyclo-7,8-dihydroguanosine 5'-triphosphate + H2O <=> Precursor Z + Diphosphate (R11372, EC 4.6.1.17). Catalysed by cyclic pyranopterin monophosphate synthase: Pars_0049.
3. Precursor Z <=> Molybdopterin. Precursor Z + 2 Thiocarboxy-[sulfur-carrier protein] <=> Molybdopterin + 2 Sulfur-carrier protein (R09395, EC 2.8.1.12). Catalysed by MoaE-MoaD fusion protein: Pars_2368.
4. Molybdopterin <=> Adenylated molybdopterin. ATP + Molybdopterin <=> Diphosphate + Adenylated molybdopterin (R09726, EC 2.7.7.75). Catalysed by molybdopterin adenylyltransferase: Pars_0152.
5. Adenylated molybdopterin <=> Molybdoenzyme molybdenum cofactor. Adenylated molybdopterin + Molybdate <=> Molybdoenzyme molybdenum cofactor + AMP + H2O (R09735, EC 2.10.1.1). Catalysed by molybdopterin molybdotransferase: Pars_1795, Pars_1858, Pars_1859.

[Adenine ribonucleotide biosynthesis, IMP => ADP,ATP (module M00049, complete in this genome)]
1. IMP <=> N6-(1,2-Dicarboxyethyl)-AMP. GTP + IMP + L-Aspartate <=> GDP + Orthophosphate + N6-(1,2-Dicarboxyethyl)-AMP (R01135, EC 6.3.4.4). Catalysed by adenylosuccinate synthase: Pars_0162.
2. N6-(1,2-Dicarboxyethyl)-AMP <=> AMP. N6-(1,2-Dicarboxyethyl)-AMP <=> Fumarate + AMP (R01083, EC 4.3.2.2). Catalysed by adenylosuccinate lyase: Pars_0161.
3. AMP <=> ADP. ATP + AMP <=> 2 ADP (R00127, EC 2.7.4.3). Catalysed by adenylate kinase: Pars_1327, Pars_1829; adenylate kinase: Pars_1341.
4. ADP <=> ATP. ATP + NDP <=> ADP + Nucleoside triphosphate (R00331, EC 2.7.4.6). Catalysed by nucleoside-diphosphate kinase: Pars_0653.

[Leucine biosynthesis, 2-oxoisovalerate => 2-oxoisocaproate (module M00432, complete in this genome)]
1. 3-Methyl-2-oxobutanoic acid + Acetyl-CoA <=> alpha-Isopropylmalate. alpha-Isopropylmalate + CoA <=> Acetyl-CoA + 3-Methyl-2-oxobutanoic acid + H2O (R01213, EC 2.3.3.13). Catalysed by 2-isopropylmalate synthase: Pars_2059, Pars_2063, Pars_2097.
2. alpha-Isopropylmalate => (2R,3S)-3-Isopropylmalate. alpha-Isopropylmalate <=> 2-Isopropylmaleate + H2O (R03968, EC 4.2.1.33). Catalysed by 3-isopropylmalate/(R)-2-methylmalate dehydratase large subunit: Pars_2057; 3-isopropylmalate/(R)-2-methylmalate dehydratase small subunit: Pars_2062. Then: (2R,3S)-3-Isopropylmalate <=> 2-Isopropylmaleate + H2O (R04001, EC 4.2.1.33). Catalysed by 3-isopropylmalate/(R)-2-methylmalate dehydratase large subunit: Pars_2057; 3-isopropylmalate/(R)-2-methylmalate dehydratase small subunit: Pars_2062.
3. (2R,3S)-3-Isopropylmalate <=> 4-Methyl-2-oxopentanoate. (2R,3S)-3-Isopropylmalate + NAD+ <=> (2S)-2-Isopropyl-3-oxosuccinate + NADH + H+ (R04426, EC 1.1.1.85). Catalysed by 3-isopropylmalate dehydrogenase: Pars_2064. Then: 4-Methyl-2-oxopentanoate + CO2 <=> (2S)-2-Isopropyl-3-oxosuccinate (R01652). Non-enzymatic.

[Lipoic acid biosynthesis, plants and bacteria, octanoyl-ACP => dihydrolipoyl-E2/H (module M00881, complete in this genome)]
1. Octanoyl-[acp] <=> [Lipoyl-carrier protein E2]-N6-octanoyl-L-lysine. Octanoyl-[acp] + Lipoyl-carrier protein E2 <=> [Lipoyl-carrier protein E2]-N6-octanoyl-L-lysine + Acyl-carrier protein (R12427, EC 2.3.1.181). Catalysed by lipoyl(octanoyl) transferase: Pars_1183.
2. [Lipoyl-carrier protein E2]-N6-octanoyl-L-lysine <=> Enzyme N6-(dihydrolipoyl)lysine. [Lipoyl-carrier protein E2]-N6-octanoyl-L-lysine + [Fe-S] cluster scaffold protein carrying a [4Fe-4S]2+ cluster + 2 S-Adenosyl-L-methionine + 2 Reduced [2Fe-2S] ferredoxin + 8 H+ <=> Enzyme N6-(dihydrolipoyl)lysine + [Fe-S] cluster scaffold protein + 2 Hydrogen sulfide + 4 Fe2+ + 2 L-Methionine + 2 5'-Deoxyadenosine + 2 Oxidized [2Fe-2S] ferredoxin (R12423, EC 2.8.1.8). Catalysed by lipoyl synthase: Pars_1184.
3. From the substrate of step 1: Octanoyl-[acp] <=> [Glycine cleavage system H]-N6-octanoyl-L-lysine. Octanoyl-[acp] + Glycine cleavage system H <=> [Glycine cleavage system H]-N6-octanoyl-L-lysine + Acyl-carrier protein (R12428, EC 2.3.1.181). Catalysed by lipoyl(octanoyl) transferase: Pars_1183.
4. [Glycine cleavage system H]-N6-octanoyl-L-lysine <=> Dihydrolipoylprotein. [Glycine cleavage system H]-N6-octanoyl-L-lysine + [Fe-S] cluster scaffold protein carrying a [4Fe-4S]2+ cluster + 2 S-Adenosyl-L-methionine + 2 Reduced [2Fe-2S] ferredoxin + 8 H+ <=> Dihydrolipoylprotein + [Fe-S] cluster scaffold protein + 2 Hydrogen sulfide + 4 Fe2+ + 2 L-Methionine + 2 5'-Deoxyadenosine + 2 Oxidized [2Fe-2S] ferredoxin (R12424, EC 2.8.1.8). Catalysed by lipoyl synthase: Pars_1184.

[C10-C20 isoprenoid biosynthesis, bacteria (module M00364, complete in this genome)]
1. Dimethylallyl diphosphate + Isopentenyl diphosphate <=> Geranyl diphosphate. Dimethylallyl diphosphate + Isopentenyl diphosphate <=> Diphosphate + Geranyl diphosphate (R01658, EC 2.5.1.1). Catalysed by geranylgeranyl diphosphate synthase, type I: Pars_0181.
2. Geranyl diphosphate + Isopentenyl diphosphate <=> trans,trans-Farnesyl diphosphate. Geranyl diphosphate + Isopentenyl diphosphate <=> Diphosphate + trans,trans-Farnesyl diphosphate (R02003, EC 2.5.1.10). Catalysed by geranylgeranyl diphosphate synthase, type I: Pars_0181.
3. trans,trans-Farnesyl diphosphate + Isopentenyl diphosphate <=> Geranylgeranyl diphosphate. trans,trans-Farnesyl diphosphate + Isopentenyl diphosphate <=> Diphosphate + Geranylgeranyl diphosphate (R02061, EC 2.5.1.29). Catalysed by geranylgeranyl diphosphate synthase, type I: Pars_0181.

[Pentose phosphate pathway, archaea, fructose-6P => ribose-5P (module M00580, complete in this genome)]
1. D-Fructose 6-phosphate <=> D-arabino-Hex-3-ulose 6-phosphate. D-arabino-Hex-3-ulose 6-phosphate <=> D-Fructose 6-phosphate (R05339, EC 5.3.1.27). Catalysed by 6-phospho-3-hexuloisomerase: Pars_0616.
2. D-arabino-Hex-3-ulose 6-phosphate <=> D-Ribulose 5-phosphate. D-Ribulose 5-phosphate + Formaldehyde <=> D-arabino-Hex-3-ulose 6-phosphate (R05338, EC 4.1.2.43). Catalysed by 3-hexulose-6-phosphate synthase: Pars_1830.
3. D-Ribulose 5-phosphate <=> D-Ribose 5-phosphate. D-Ribose 5-phosphate <=> D-Ribulose 5-phosphate (R01056, EC 5.3.1.6). Catalysed by ribose 5-phosphate isomerase A: Pars_0187.

[Arginine biosynthesis, ornithine => arginine (module M00844, complete in this genome)]
1. Carbamoyl phosphate + L-Ornithine <=> L-Citrulline. Carbamoyl phosphate + L-Ornithine <=> Orthophosphate + L-Citrulline (R01398, EC 2.1.3.3). Catalysed by ornithine carbamoyltransferase: Pars_2058.
2. L-Citrulline + L-Aspartate <=> N-(L-Arginino)succinate. ATP + L-Citrulline + L-Aspartate <=> AMP + Diphosphate + N-(L-Arginino)succinate (R01954, EC 6.3.4.5). Catalysed by argininosuccinate synthase: Pars_0969.
3. N-(L-Arginino)succinate <=> L-Arginine + Fumarate. N-(L-Arginino)succinate <=> Fumarate + L-Arginine (R01086, EC 4.3.2.1). Catalysed by argininosuccinate lyase: Pars_0971.

[GDP-Man biosynthesis, Fru-6P => GDP-Man (module M01000, complete in this genome)]
1. D-Fructose 6-phosphate <=> D-Mannose 6-phosphate. D-Mannose 6-phosphate <=> D-Fructose 6-phosphate (R00772, EC 5.3.1.8). Catalysed by glucose/mannose-6-phosphate isomerase: Pars_2130.
2. D-Mannose 6-phosphate <=> D-Mannose 1-phosphate (R01818, EC 5.4.2.8). Catalysed by phosphomannomutase: Pars_0025.
3. D-Mannose 1-phosphate <=> GDP-mannose. GTP + D-Mannose 1-phosphate <=> Diphosphate + GDP-mannose (R00885, EC 2.7.7.13). Catalysed by mannose-1-phosphate guanylyltransferase: Pars_0080, Pars_1620.

[UDP-Gal biosynthesis, Gal => UDP-Gal (module M00554, complete in this genome)]
1. alpha-D-Galactose <=> alpha-D-Galactose 1-phosphate. ATP + alpha-D-Galactose <=> ADP + alpha-D-Galactose 1-phosphate (R01092, EC 2.7.1.6). Catalysed by galactokinase: Pars_0316.
2. alpha-D-Galactose 1-phosphate <=> UDP-alpha-D-galactose. UDP-glucose + alpha-D-Galactose 1-phosphate <=> D-Glucose 1-phosphate + UDP-alpha-D-galactose (R00955, EC 2.7.7.12). Catalysed by UDPglucose--hexose-1-phosphate uridylyltransferase: Pars_0315.
